purine ribonucleosides degradation in Phycisphaera mikurensis
Subsystem of Phycisphaera-mikurensis (paromita98/RECONSTRUCTION-OF-GENOME-SCALE-METABOLIC-MODEL), a genome-scale metabolic model of Phycisphaera mikurensis. It holds 13 reactions and 1 gene.

1. Adenosine:phosphate alpha-D-ribosyltransferase, EC 2.4.2.1
   Phosphate + Adenosine <=> Adenine + Ribose 1-phosphate  (cytosol)

2. Deoxyadenosine:orthophosphate ribosyltransferase, EC 2.4.2.1
   Phosphate + Deoxyadenosine <=> Adenine + deoxyribose-1-phosphate  (cytosol)

3. Deoxyguanosine:orthophosphate ribosyltransferase, EC 2.4.2.1
   Phosphate + Deoxyguanosine <=> Guanine + deoxyribose-1-phosphate  (cytosol)

4. guanosine:phosphate alpha-D-ribosyltransferase, EC 2.4.2.1
   Phosphate + Guanosine <=> Ribose 1-phosphate + Guanine  (cytosol)

5. D-Ribose 1,5-phosphomutase, EC 5.4.2.2, 2.7.5.1
   Ribose 1-phosphate <=> ribose-5-phosphate  (cytosol)
   Genes: NC_017080_1_632109_633446

6. inosine:phosphate alpha-D-ribosyltransferase, EC 2.4.2.1
   Phosphate + Inosine <=> Ribose 1-phosphate + HYXN  (cytosol)

7. Deoxyinosine:orthophosphate ribosyltransferase, EC 2.4.2.1
   Phosphate + Deoxyinosine <=> HYXN + deoxyribose-1-phosphate  (cytosol)

8. deoxyuridine:orthophosphate 2-deoxy-D-ribosyltransferase, EC 2.4.2.1
   Phosphate + Deoxyuridine <=> Uracil + deoxyribose-1-phosphate  (cytosol)

9. purine-nucleoside:phosphate ribosyltransferase, EC 2.4.2.1
   Phosphate + Nebularine <=> Ribose 1-phosphate + Purine  (cytosol)

10. D-Ribose 1,5-phosphomutase, EC 5.4.2.2, 2.7.5.1
   Ribose 1-phosphate <=> alpha-D-Ribose 5-phosphate  (cytosol)
   Genes: NC_017080_1_632109_633446

11. N-Ribosylnicotinamide:orthophosphate ribosyltransferase, EC 2.4.2.1
   Phosphate + N-Ribosylnicotinamide => H+ + Ribose 1-phosphate + Nicotinamide  (cytosol)

12. Nicotinate D-ribonucleoside:orthophosphate ribosyltransferase, EC 2.4.2.1
   Phosphate + Nicotinate D-ribonucleoside => H+ + Ribose 1-phosphate + Niacin  (cytosol)

13. Xanthosine:orthophosphate ribosyltransferase, EC 2.4.2.1
   Phosphate + Xanthosine => Ribose 1-phosphate + XAN  (cytosol)